Porphyrin Metabolism in an organism or community that the file does not name
Subsystem of iTSA525 (Wheaties91/ctherm_tsacch_coculture), a genome-scale metabolic model of an organism or community that the file does not name. It holds 4 reactions and 3 genes.

reaction | equation | compartment | EC | gene rule | PMID
porphobilinogensynthase | 2 5-Amino-4-oxopentanoate => H+ + 2 H2O + Porphobilinogen | cytoplasm | 4.2.1.24 | delta__aminolevulinic_acid_dehydratase | -
hydroxymethylbilanesynthase | H2O + 4 Porphobilinogen => 4 Ammonium + Hydroxymethylbilane | cytoplasm | 2.5.1.61 | Porphobilinogen_deaminase | -
uroporphyrinogen-III synthase | Hydroxymethylbilane => H2O + Uroporphyrinogen III | cytoplasm | 4.2.1.75 | uroporphyrin__III_C__methyltransferase | -
uroporphyrinogen methyltransferase | 2 S-Adenosyl-L-methionine + Uroporphyrinogen III => H+ + 2 S-Adenosyl-L-homocysteine + dihydrosirohydrochlorin | cytoplasm | 2.1.1.107 | uroporphyrin__III_C__methyltransferase | -

Genes: Porphobilinogen_deaminase, delta__aminolevulinic_acid_dehydratase, uroporphyrin__III_C__methyltransferase